Ubiquinone and other terpenoid-quinone biosynthesis in Klebsiella pneumoniae subsp pneumoniae ST512 K30BO
Subsystem of AGORA2 Klebsiella pneumoniae subsp pneumoniae ST512 K30BO, a genome-scale metabolic model of Klebsiella pneumoniae subsp pneumoniae ST512 K30BO, version 2.01. It holds 21 reactions and 21 genes.
Reactions are grouped by the subsystem they have in other AGORA2 strains.

- chorismate -> 4-hydroxybenzoate + Pyruvate in the cytoplasm. Chorismate pyruvate lyase (EC 4.1.3.40), encoded by WP_002884807.1 or BN18_RS10840. MetaNetX MNXR1161.
- 4-hydroxybenzoate + all-trans-Octaprenyl diphosphate -> 3-Octaprenyl-4-hydroxybenzoate + Diphosphate in the cytoplasm. Hydroxybenzoate octaprenyltransferase (EC 2.5.1.39), encoded by BN18_RS10835. MetaNetX MNXR55621.
- 3-Octaprenyl-4-hydroxybenzoate + H+ -> 2-Octaprenylphenol + CO2 in the cytoplasm. Octaprenyl-hydroxybenzoate decarboxylase (EC 4.1.1.-), encoded by BN18_RS08895 or BN18_RS03575 or BN18_RS22470. MetaNetX MNXR3978.
- 2-Octaprenylphenol + H+ + NADPH + O2 -> 2-Octaprenyl-6-hydroxyphenol + H2O + NADP+ in the cytoplasm. R04987 (EC 1.14.13.-), encoded by BN18_RS08925. MetaNetX MNXR15867.
- 2-Octaprenyl-6-hydroxyphenol + S-Adenosyl-L-methionine -> 2-Octaprenyl-6-methoxyphenol + S-Adenosyl-L-homocysteine + H+ in the cytoplasm. 2-octaprenyl-6-hydroxyphenol methylase (EC 2.1.1.222, 2.1.1.64), encoded by BN18_RS12910. MetaNetX MNXR3953.
- 2-Octaprenyl-6-methoxyphenol + O2 -> 2-Octaprenyl-6-methoxy-1,4-benzoquinone + H2O in the cytoplasm. 2-octaprenyl-6-methoxyphenol hydroxylase (EC 1.14.13.-), encoded by BN18_RS01160. MetaNetX MNXR80794.
- 2-Octaprenyl-6-methoxyphenol + 2 ATP + 3 H2O + NAD+ -> 2-Octaprenyl-6-methoxy-1,4-benzoquinol + 2 ADP + 3 H+ + NADH + 2 phosphate in the cytoplasm. 2-octaprenyl-6-methoxyphenol hydroxylase (anaerobic) (EC 1.14.13.-), no gene assigned.
- 2-Octaprenyl-6-methoxy-1,4-benzoquinol + S-Adenosyl-L-methionine -> 2-Octaprenyl-3-methyl-6-methoxy- 1,4-benzoquinol + S-Adenosyl-L-homocysteine + H+ in the cytoplasm. 2-Octaprenyl-6-methoxy-benzoquinol methylase (EC 2.1.1.201), no gene assigned. MetaNetX MNXR69584.
- 2-Octaprenyl-3-methyl-6-methoxy- 1,4-benzoquinol + 2 ATP + 3 H2O + NAD+ -> 2-Octaprenyl-3-methyl-5-hydroxy-6-methoxy-1,4-benzoquinol + 2 ADP + 3 H+ + NADH + 2 phosphate in the cytoplasm. 2-Octaprenyl-3-methyl-6-methoxy-1,4-benzoquinol hydroxylase (anaerobic) (EC 1.14.13.-), no gene assigned. MetaNetX MNXR69587.
- 2-Octaprenyl-3-methyl-5-hydroxy-6-methoxy-1,4-benzoquinol + S-Adenosyl-L-methionine -> S-Adenosyl-L-homocysteine + H+ + Ubiquinol-8 in the cytoplasm. 3-Dimethylubiquinonol 3-methyltransferase (EC 2.1.1.64), no gene assigned. MetaNetX MNXR1632.
- S-Adenosyl-L-methionine + 2-Octaprenyl-3-methyl-5-hydroxy-6-methoxy-1,4-benzoquinone <-> S-Adenosyl-L-homocysteine + Ubiquinone-8 in the cytoplasm. 3-demethylubiquinone-9 3-o-methyltransferase (EC 2.1.1.64), encoded by BN18_RS12910. MetaNetX MNXR85363.
- 2-Octaprenylphenol + 2 ATP + 3 H2O + NAD+ -> 2-Octaprenyl-6-hydroxyphenol + 2 ADP + 3 H+ + NADH + 2 phosphate in the cytoplasm. 2-Octaprenylphenol hydroxylase (anaerobic), no gene assigned. MetaNetX MNXR3981.
- chorismate <-> Isochorismate in the cytoplasm. isochorismate synthase (EC 5.4.99.6), encoded by WP_004151108.1 or BN18_RS22670 or BN18_RS09605 or BN18_RS22670 or WP_002893882.1 or WP_002893882.1 or BN18_RS22670. MetaNetX MNXR3070.
- 2-Oxoglutarate + H+ + Isochorismate -> 2-Succinyl-5-enolpyruvyl-6-hydroxy-3-cyclohexene-1-carboxylate + CO2 in the cytoplasm. 2-succinyl-5-enolpyruvyl-6-hydroxy-3-cyclohexene-1-carboxylic-acid synthase (EC 2.2.1.9), encoded by WP_032457522.1 or BN18_RS24720. MetaNetX MNXR57284.
- 2-Succinyl-5-enolpyruvyl-6-hydroxy-3-cyclohexene-1-carboxylate -> 2-Succinyl-6-hydroxy-2,4-cyclohexadiene-1-carboxylate + Pyruvate in the cytoplasm. 2-succinyl-6-hydroxy-2,4-cyclohexadiene-1-carboxylate synthase (EC 4.2.99.20), encoded by WP_002913100.1 or BN18_RS12815. MetaNetX MNXR57288.
- 2-Succinyl-6-hydroxy-2,4-cyclohexadiene-1-carboxylate -> H2O + o-Succinylbenzoate in the cytoplasm. O-succinylbenzoate-CoA synthase (EC 4.2.1.-), encoded by BN18_RS12825 or WP_004151109.1. MetaNetX MNXR4945.
- ATP + CoA + o-Succinylbenzoate -> AMP + Diphosphate + O-Succinylbenzoyl-CoA in the cytoplasm. o-succinylbenzoate-CoA ligase (EC 6.2.1.26), encoded by BN18_RS12830. MetaNetX MNXR4944.
- H+ + O-Succinylbenzoyl-CoA -> 1,4-Dihydroxy-2-naphthoyl-CoA + H2O in the cytoplasm. 1,4-dihydroxy-2-naphthoyl-CoA synthase, encoded by BN18_RS12820.
- O-Succinylbenzoyl-CoA -> CoA + 1,4-Dihydroxy-2-naphthoate in the cytoplasm. naphthoate synthase (EC 4.1.3.36), encoded by BN18_RS12820. MetaNetX MNXR3857.
- 1,4-Dihydroxy-2-naphthoate + H+ + all-trans-Octaprenyl diphosphate -> 2-Demethylmenaquinol 8 + CO2 + Diphosphate in the cytoplasm. 1,4-dihydroxy-2-naphthoate octaprenyltransferase (EC 2.5.1.74), no gene assigned. MetaNetX MNXR55224.
- 2-Demethylmenaquinol 8 + S-Adenosyl-L-methionine -> S-Adenosyl-L-homocysteine + H+ + Menaquinol 8 in the cytoplasm. S-adenosylmethione:2-demthylmenaquinole methyltransferase (menaquinone 8) (EC 2.1.1.163), no gene assigned. MetaNetX MNXR710.